One subsystem of EMBL GEMs Megasphaera micronuciformis F0359, a genome-scale metabolic model of Megasphaera micronuciformis F0359: 4 reactions and 4 genes.
The model file names no subsystems; reactions are grouped by the subsystem or pathway that their identifiers have in BiGG, VMH, KEGG or MetaCyc, so a group may be only a fragment of its pathway.

1. DCTP deaminase, EC 3.5.4.13
   CTP + H+ + H2O => Ammonium + UTP  (cytosol)
   Genes: WP_006942467.1

2. Pyrimidine-nucleoside phosphorylase (cytosine), EC 2.4.2.2
   Cytosine + Alpha-D-Ribose 1-phosphate => Cytidine + Phosphate  (cytosol)
   Genes: WP_006942250.1

3. Pyruvate kinase(5), EC 2.7.1.40
   H+ + IDP + Phosphoenolpyruvate => ITP + Pyruvate  (cytosol)
   Genes: WP_006942388.1

4. Uridine kinase (ITP:Uridine), EC 2.7.1.48
   ITP + Uridine => H+ + IDP + UMP  (cytosol)
   Genes: WP_006941896.1

Genes: WP_006942467.1, WP_006942388.1, WP_006942250.1, WP_006941896.1

Subsystem: Pyrimidine metabolism